Glutamate metabolism in Komagataella phaffii GS115
Subsystem of P. pastoris model iMT1026 v3 (edkerk/pcSecYeastSpecies), a genome-scale metabolic model of Komagataella phaffii GS115. It holds 15 reactions and 13 genes.

1. chitin deacetylase, EC 3.5.1.41
   H2O + Chitin (monomer) → Acetate + Chitosan  (cytosol)
   Genes: PAS_chr1-1_0103

2. phosphoglucosamine mutase, EC 5.4.2.10
   D-Glucosamine 1-phosphate ⇌ D-Glucosamine 6-phosphate  (cytosol)

3. D1-pyrroline-5-carboxylate dehydrogenase, mitochondrial, EC 1.5.1.12
   H2O + NADP + L-Glutamate 5-semialdehyde → 2 H+ + NADPH + L-Glutamate  (mitochondria)
   Genes: PAS_chr2-2_0496

4. glutaminase, EC 3.5.1.2
   H2O + L-Glutamine → Ammonium + L-Glutamate  (cytosol)

5. Glutamate Decarboxylase, EC 4.1.1.15
   H+ + L-Glutamate → CO2 + 4-Aminobutanoate  (cytosol)
   Genes: PAS_chr3_0965 or PAS_chr2-1_0343

6. 4-aminobutyrate transaminase, EC 2.6.1.19
   2-Oxoglutarate + 4-Aminobutanoate → L-Glutamate + Succinate semialdehyde  (cytosol)
   Genes: PAS_chr4_0677 or PAS_chr2-1_0107

7. glutamate dehydrogenase (NAD), EC 1.4.1.2
   H2O + L-Glutamate + NAD+ → H+ + Ammonium + 2-Oxoglutarate + NADH  (cytosol)
   Genes: PAS_chr2-1_0311

8. glutamate synthase (NADPH), EC 1.4.1.13
   H+ + 2-Oxoglutarate + L-Glutamine + NADPH → 2 L-Glutamate + NADP  (cytosol)
   Genes: PAS_chr3_1024

9. L-glutamate:ferredoxin oxidoreductase (transaminating), EC 1.4.7.1
   2 H+ + 2-Oxoglutarate + L-Glutamine + 2 Reduced ferredoxin → 2 L-Glutamate + 2 Oxidized ferredoxin  (cytosol)
   Genes: PAS_chr3_1024

10. glutamate dehydrogenase (NADP), EC 1.4.1.4
   H+ + Ammonium + 2-Oxoglutarate + NADPH → H2O + L-Glutamate + NADP  (cytosol)
   Genes: PAS_chr1-1_0107

11. glutamate synthase (NADH2), EC 1.4.1.14
   H+ + 2-Oxoglutarate + L-Glutamine + NADH → 2 L-Glutamate + NAD+  (cytosol)
   Genes: PAS_chr3_1024

12. succinate-semialdehyde dehydrogenase (NADP), EC 1.2.1.16
   H2O + NADP + Succinate semialdehyde → 2 H+ + NADPH + Succinate  (cytosol)
   Genes: PAS_chr1-3_0024

13. 1-pyrroline-5-carboxylate dehydrogenase, mitochondrial, EC 1.5.1.12
   2 H2O + NAD+ + 1-Pyrroline-5-carboxylate → H+ + NADH + L-Glutamate  (mitochondria)
   Genes: PAS_chr2-2_0496

14. glutathione oxidoreductase, EC 1.8.1.7
   H+ + NADPH + Oxidized glutathione → NADP + 2 Reduced glutathione  (mitochondria)
   Genes: PAS_chr1-4_0207 or PAS_chr3_1011

15. glutathione peroxidase, mitochondria, EC 1.11.1.19
   H2O2 + 2 Reduced glutathione → 2 H2O + Oxidized glutathione  (mitochondria)
   Genes: PAS_chr1-4_0207 or PAS_chr2-2_0382

Genes: PAS_chr1-1_0103, PAS_chr2-2_0496, PAS_chr3_1024, PAS_chr4_0677, PAS_chr2-1_0107, PAS_chr3_0965, PAS_chr2-1_0343, PAS_chr2-1_0311, PAS_chr1-1_0107, PAS_chr1-4_0207, PAS_chr3_1011, PAS_chr2-2_0382, PAS_chr1-3_0024